L-tyrosine degradation IV (to 4-methylphenol) in an organism or community that the file does not name
Subsystem of filtered-Reactions.tbl (DriesClose/Validation-PaRMMoSaHN), a genome-scale metabolic model of an organism or community that the file does not name. It holds 3 reactions and 4 genes.

1. L-Tryptophan:2-oxoglutarate aminotransferase (rxn00483_c0), EC 2.6.1.1, 2.6.1.57, 2.6.1.27
   2-Oxoglutarate + L-Tryptophan ⇌ L-Glutamate + Indolepyruvate  (cytosol)
   Genes: EGBHEG_09735 or EGBHEG_10665

2. 5-Hydroxy-L-tryptophan:2-oxoglutarate aminotransferase (rxn01947_c0), EC 2.6.1.1, 2.6.1.57, 2.6.1.27
   2-Oxoglutarate + 5-Hydroxy-L-tryptophan ⇌ L-Glutamate + 5-Hydroxyindolepyruvate  (cytosol)
   Genes: EGBHEG_09735 or EGBHEG_10665

3. 4-hydroxyphenylacetate carboxy-lyase (rxn05061_c0), EC 4.1.1.83
   H+ + 4-Hydroxyphenylacetate → CO2 + p-Cresol  (cytosol)
   Genes: EGBHEG_23585 or EGBHEG_26235

Genes: EGBHEG_09735, EGBHEG_10665, EGBHEG_23585, EGBHEG_26235